One subsystem of Path2Models BMID000000140536, a genome-scale metabolic model of Rickettsia prowazekii str. Dachau: 1 reaction and 1 gene.
The model assigns no subsystems; reactions are grouped by the KEGG pathway of their KEGG reaction, so a group may be only a fragment of its pathway. Arrows are two-way because the pipeline did not curate directions.

1. acyl-CoA:1-acyl-sn-glycerol-3-phosphate 2-O-acyltransferase, EC 2.3.1.51
   a 1,2-diacylglycerol-3-phosphate + CoA <=> 1-acyl-sn-glycerol 3-phosphate + acyl-CoA  (intracellular)
   Genes: MA3_02300

Subsystem: Glycerolipid metabolism